EMBL GEMs Corynebacterium jeddahense JCB: Methionine Metabolism
Organism: Corynebacterium jeddahense JCB
15 reactions and 12 genes.
The model file names no subsystems; reactions are grouped by the subsystem or pathway that their identifiers have in BiGG, VMH, KEGG or MetaCyc, so a group may be only a fragment of its pathway.

1. Homoserine O trans acetylase, EC 2.3.1.31
   Acetyl-CoA + L-Homoserine <-> CoA + O Acetyl L homoserine  (cytosol)
   Genes: WP_042407152.1

2. Metb1, EC 2.5.1.48
   L-Cysteine + O Acetyl L homoserine -> Acetate + L-Cystathionine + H+  (cytosol)

3. Cystathionine b-lyase, EC 4.4.1.8
   L-Cystathionine + H2O -> L-Homocysteine + Ammonium + Pyruvate  (cytosol)
   Genes: WP_042407101.1 or WP_042407146.1

4. Homocysteine S-methyltransferase, EC 2.1.1.10
   S-Adenosyl-L-methionine + L-Homocysteine -> S-Adenosyl-L-homocysteine + H+ + L-Methionine  (cytosol)
   Genes: WP_042405556.1

5. S-adenosylhomocysteine nucleosidase, EC 3.2.2.9
   S-Adenosyl-L-homocysteine + H2O -> Adenine + S-Ribosyl-L-homocysteine  (cytosol)
   Genes: WP_042409287.1

6. S-ribosylhomocysteine cleavage enzyme, EC 4.4.1.21
   S-Ribosyl-L-homocysteine -> 4,5-dihydroxy-2,3-pentanedione + L-Homocysteine  (cytosol)
   Genes: WP_042407831.1

7. 4,5-dihydroxy-2,3-pentanedione cyclization (spontaneous)
   4,5-dihydroxy-2,3-pentanedione -> (2R,4S)-2-methyl-2,4-dihydroxydihydrofuran-3-one  (cytosol)
   Genes: none (spontaneous)

8. (2R,4S)-2-methyl-2,3,3,4-tetrahydroxytetrahydrofuran synthesis (spontaneous)
   H2O + (2R,4S)-2-methyl-2,4-dihydroxydihydrofuran-3-one -> (2R,4S)-2-methyl-2,3,3,4-tetrahydroxytetrahydrofuran  (cytosol)
   Genes: none (spontaneous)

9. Methionine synthase, EC 2.1.1.13
   5-Methyltetrahydrofolate + L-Homocysteine -> H+ + L-Methionine + 5,6,7,8-Tetrahydrofolate  (cytosol)
   Genes: WP_042408479.1

10. Methionine adenosyltransferase, EC 2.5.1.6
   ATP + H2O + L-Methionine -> S-Adenosyl-L-methionine + Phosphate + Diphosphate  (cytosol)
   Genes: WP_042404816.1

11. Methionine oxidation (spontaneous)
   Hydrogen peroxide + L-Methionine -> H2O + L-Methionine Sulfoxide  (cytosol)
   Genes: none (spontaneous)

12. L-methionine-S-oxide reductase, EC 1.8.4.14
   L-Methionine Sulfoxide + Reduced thioredoxin -> H2O + L-Methionine + Oxidized thioredoxin  (cytosol)
   Genes: (WP_042405352.1 and WP_042407184.1) or (WP_042407184.1 and WP_042408111.1)

13. Methionine oxidation 2 (spontaneous)
   Hydrogen peroxide + L-Methionine -> H2O + L-methionine-R-sulfoxide  (cytosol)
   Genes: none (spontaneous)

14. L-methionine-R-sulfoxide reductase, EC 1.8.4.14
   L-methionine-R-sulfoxide + Reduced thioredoxin -> H2O + L-Methionine + Oxidized thioredoxin  (cytosol)
   Genes: WP_042409333.1

15. METS, EC 2.1.1.13
   5-Methyltetrahydrofolate + L-Homocysteine -> L-Methionine + 5,6,7,8-Tetrahydrofolate  (cytosol)
   Genes: WP_042408479.1